linamarin degradation in an organism or community that the file does not name
Subsystem of Mada106 (Talon-Jost/SynCom), a genome-scale metabolic model of an organism or community that the file does not name. It holds 15 reactions and 1 gene.

1. cellobiose glucohydrolase, EC 3.2.1.21
   H2O + CELB => 2 beta-D-Glucose  (cytosol)
   Genes: gnl_DSMZ_unitig_0_quiver_consensus_1461178_1459841

2. cellobiose glucohydrolase, EC 3.2.1.21
   H2O + CELB => 2 D-Glucose  (cytosol)
   Genes: gnl_DSMZ_unitig_0_quiver_consensus_1461178_1459841

3. beta-glucosidase (methyl-alpha-D-glucoside), EC 3.2.1.21
   H2O + alpha-Methyl-D-glucoside <=> D-Glucose + Methanol  (cytosol)
   Genes: gnl_DSMZ_unitig_0_quiver_consensus_1461178_1459841

4. beta-glucosidase, EC 3.2.1.21
   H2O + beta-Methylglucoside <=> D-Glucose + Methanol  (cytosol)
   Genes: gnl_DSMZ_unitig_0_quiver_consensus_1461178_1459841

5. beta-D-Glucosyl-2-coumarinate glucohydrolase, EC 3.2.1.21
   H2O + beta-D-Glucosyl-2-coumarinate => D-Glucose + 2-Coumarinate  (cytosol)
   Genes: gnl_DSMZ_unitig_0_quiver_consensus_1461178_1459841

6. D-Glucoside glucohydrolase, EC 3.2.1.21
   H2O + D-Glucoside => D-Glucose + ROH  (cytosol)
   Genes: gnl_DSMZ_unitig_0_quiver_consensus_1461178_1459841

7. Cyanoglycoside glucohydrolase, EC 3.2.1.21
   H2O + Cyanoglycoside => D-Glucose + Cyanohydrin  (cytosol)
   Genes: gnl_DSMZ_unitig_0_quiver_consensus_1461178_1459841

8. cellobiose glucohydrolase, EC 3.2.1.21
   H2O + beta-Cellobiose => 2 beta-D-Glucose  (cytosol)
   Genes: gnl_DSMZ_unitig_0_quiver_consensus_1461178_1459841

9. cellobiose glucohydrolase, EC 3.2.1.21
   H2O + alpha-Cellobiose => 2 ALPHA-D-GLUCOSE  (cytosol)
   Genes: gnl_DSMZ_unitig_0_quiver_consensus_1461178_1459841

10. Cyanoglycoside glucohydrolase, EC 3.2.1.21
   H2O + Cyanoglycoside => beta-D-Glucose + Cyanohydrin  (cytosol)
   Genes: gnl_DSMZ_unitig_0_quiver_consensus_1461178_1459841

11. Cyanoglycoside glucohydrolase, EC 3.2.1.21
   H2O + Cyanoglycoside => Cyanohydrin + ALPHA-D-GLUCOSE  (cytosol)
   Genes: gnl_DSMZ_unitig_0_quiver_consensus_1461178_1459841

12. beta-D-Glucosyl-2-coumarinate glucohydrolase, EC 3.2.1.21
   H2O + beta-D-Glucosyl-2-coumarinate => beta-D-Glucose + 2-Coumarinate  (cytosol)
   Genes: gnl_DSMZ_unitig_0_quiver_consensus_1461178_1459841

13. beta-D-Glucosyl-2-coumarinate glucohydrolase, EC 3.2.1.21
   H2O + beta-D-Glucosyl-2-coumarinate => 2-Coumarinate + ALPHA-D-GLUCOSE  (cytosol)
   Genes: gnl_DSMZ_unitig_0_quiver_consensus_1461178_1459841

14. 1,4-beta-D-Glucan glucohydrolase, EC 3.2.1.21
   H2O + Cellulose => beta-D-Glucose  (cytosol)
   Genes: gnl_DSMZ_unitig_0_quiver_consensus_1461178_1459841

15. Extracellular cellulose degradation, EC 3.2.1.21
   499 H2O + Cellulose-e0 => 500 D-Glucose  (extracellular space)
   Genes: gnl_DSMZ_unitig_0_quiver_consensus_1461178_1459841